Lysine biosynthesis in an organism or community that the file does not name
Subsystem of SRR9274978.asm1 (Gibbons-Lab/2021_microbiome_course_data), a genome-scale metabolic model of an organism or community that the file does not name. It holds 3 reactions and 2 genes.
The model file names no subsystems; reactions are grouped by the subsystem or pathway that their identifiers have in BiGG, VMH, KEGG or MetaCyc, so a group may be only a fragment of its pathway.

reaction | equation | compartment | EC | gene rule | PMID
L-2,3,4,5-tetrahydrodipicolinate N2-acetyltransferase | Acetyl-CoA + H2O + 2,3,4,5-Tetrahydrodipicolinate <=> CoA + N-Acetyl-L-2-amino-6-oxopimelate | cytosol | 2.3.1.-, 2.3.1.89 | - | -
E N-acetyl-L,L-diaminopimelate aminotransferase | L-Glutamate + N-Acetyl-L-2-amino-6-oxopimelate <=> 2-Oxoglutarate + N6-Acetyl-LL-2,6-diaminoheptanedioate | cytosol | 2.6.1.- | k141_100_37 | -
N-acetyl-L,L-diaminopimelate deacetylase | H2O + N6-Acetyl-LL-2,6-diaminoheptanedioate <=> LL-2,6-Diaminoheptanedioate + Acetate | cytosol | 3.5.1.47 | k141_100_114 | -